Cardiolipin Biosynthesis CL(i-15:0/17:0/i-19:0/a-21:0) (SMP0691950)

Organism: Rattus norvegicus
Category: Metabolite Pathway / Metabolic
Propagated by homology from SMP0237766

Description
Cardiolipin (CL) is an important component of the inner mitochondrial membrane where it constitutes about 20% of the total lipid composition. It is essential for the optimal function of numerous enzymes that are involved in mitochondrial energy metabolism (Wikipedia). Cardiolipin biosynthesis occurs mainly in the mitochondria, but there also exists an alternative synthesis route for CDP-diacylglycerol that takes place in the endoplasmic reticulum. This second route may supplement this pathway. All membrane-localized enzymes are coloured dark green in the image. First, dihydroxyacetone phosphate (or glycerone phosphate) from glycolysis is used by the cytosolic enzyme glycerol-3-phosphate dehydrogenase [NAD(+)] to synthesize sn-glycerol 3-phosphate. Second, the mitochondrial outer membrane enzyme glycerol-3-phosphate acyltransferase esterifies an acyl-group to the sn-1 position of sn-glycerol 3-phosphate to form 1-acyl-sn-glycerol 3-phosphate (lysophosphatidic acid or LPA). Third, the enzyme 1-acyl-sn-glycerol-3-phosphate acyltransferase converts LPA into phosphatidic acid (PA or 1,2-diacyl-sn-glycerol 3-phosphate) by esterifying an acyl-group to the sn-2 position of the glycerol backbone. PA is then transferred to the inner mitochondrial membrane to continue cardiolipin synthesis. Fourth, magnesium-dependent phosphatidate cytidylyltransferase catalyzes the conversion of PA into CDP-diacylglycerol. Fifth, CDP-diacylglycerol--glycerol-3-phosphate 3-phosphatidyltransferase synthesizes phosphatidylglycerophosphate (PGP). Sixth, phosphatidylglycerophosphatase and protein-tyrosine phosphatase dephosphorylates PGP to form phosphatidylglycerol (PG). Last, cardiolipin synthase catalyzes the synthesis of cardiolipin by transferring a phosphatidyl group from a second CDP-diacylglycerol to PG. It requires a divalent metal cation cofactor.

References
PMID 15057822, PMID 22673903, PMID 15489334, PMID 15632090